model (SysBioChalmers/EnzymeConstrained_humanModels): Protein modification
Organism: Homo sapiens
5 reactions and 114 genes.

1. HMR_7624, EC 3.2.2.19
   [protein]-omega-N-(ADP-D-ribosyl)-L-arginine + H2O -> [protein]-L-arginine + ADP-ribose  (cytosol)
   Genes: ADPRH

2. HMR_7626, EC 3.2.2.19
   H2O + N(omega)-(ADP-D-ribosyl)-L-arginine -> ADP-ribose + arginine  (cytosol)
   Genes: ADPRH

3. HMR_7621
   arginine -> [protein]-L-arginine + H+ + H2O  (cytosol)

4. HMR_7617, EC 2.7.10.1, 2.7.10.2, 2.7.12.1, 2.7.12.2
   [protein]-L-tyrosine + ATP -> [protein]-tyrosine-phosphate + ADP  (cytosol)
   Genes: (ERBB2 and EGFR) or (MAP2K2 and MAP2K1) or DYRK4 or FYN or CLK1 or MAP2K3 or STYK1 or TNK2 or MAP2K4 or FGFR2 or FGFR3 or MAP2K7 or FGFR1 or TYRO3 or JAK2 or ABL1 or CSK or TYK2 or MET or TESK1 or TTK or CLK4 or EPHA4 or DYRK2 or EPHB2 or TEC or MAP2K5 or IGF1R or EPHA2 or ABL2 or DYRK3 or FER or DYRK1A or FGFR4 or JAK1 or RYK or LMTK2 or SYK or AXL or SPRYD3 or PBK or ROR2 or PTK2 or PEAK1 or YES1 or CLK2 or CLK3 or ROR1 or SRC or DDR1 or LYN or PRAG1

5. HMR_7618, EC 3.1.3.48
   [protein]-tyrosine-phosphate + H2O -> [protein]-L-tyrosine + Pi  (cytosol)
   Genes: PTPN3 or PTPN21 or PTPN18 or PTPN23 or CDC14A or CDC14B or DUSP12 or SSH1 or PTPN4 or MTMR3 or CDKN3 or CDC25B or DUSP3 or PTPMT1 or DUSP16 or PTPN6 or PTP4A1 or EPM2A or DUSP22 or DNAJC6 or DUSP1 or PTPRB or PTPN12 or STYXL1 or DUSP9 or PTPRE or PTPRA or DUSP5 or SSH2 or PTPRF or DUSP10 or ACP1 or DUSP11 or PTPRG or PTPRJ or PTPN14 or PTPRK or PTPRR or PTPRD or PTPDC1 or EYA3 or CDC25C or DUSP23 or PTPN13 or CDC25A or DUSP7 or DUSP18 or PTPN9 or SSH3 or PTPRM or PTPN2 or PTPN11 or PTP4A2 or DUSP8 or DUSP28 or PTPN1 or CHMP4A or TPTE or DUSP14

Genes: ERBB2, EGFR, MAP2K2, MAP2K1, DYRK4, FYN, CLK1, MAP2K3, STYK1, TNK2, MAP2K4, FGFR2, FGFR3, MAP2K7, FGFR1, TYRO3, JAK2, ABL1, CSK, TYK2, MET, TESK1, TTK, CLK4, EPHA4, DYRK2, EPHB2, TEC, MAP2K5, IGF1R, EPHA2, ABL2, DYRK3, FER, DYRK1A, FGFR4, JAK1, RYK, LMTK2, SYK, AXL, SPRYD3, PBK, ROR2, PTK2, PEAK1, YES1, CLK2, CLK3, ROR1, SRC, DDR1, LYN, PRAG1, PTPN3, PTPN21, PTPN18, PTPN23, CDC14A, CDC14B, DUSP12, SSH1, PTPN4, MTMR3, CDKN3, CDC25B, DUSP3, PTPMT1, DUSP16, PTPN6, PTP4A1, EPM2A, DUSP22, DNAJC6, DUSP1, PTPRB, PTPN12, STYXL1, DUSP9, PTPRE, PTPRA, DUSP5, SSH2, PTPRF, DUSP10, ACP1, DUSP11, PTPRG, PTPRJ, PTPN14, PTPRK, PTPRR, PTPRD, PTPDC1, EYA3, CDC25C, DUSP23, PTPN13, CDC25A, DUSP7, DUSP18, PTPN9, SSH3, PTPRM, PTPN2, PTPN11, PTP4A2, DUSP8, DUSP28, PTPN1, CHMP4A, TPTE, DUSP14, ADPRH